BU_carveme_hom (zimmmermann-kogadeeva-group/GEMsembler): Fatty acid synthesis
Organism: an organism or community that the file does not name
3 reactions and 4 genes.
The model file names no subsystems; reactions are grouped by the subsystem or pathway that their identifiers have in BiGG, VMH, KEGG or MetaCyc, so a group may be only a fragment of its pathway.

1. B-ketoacyl synthetase (octadecanoate) (KAS13), EC 2.3.1.41
   Acetyl-CoA + 23 H+ + 8 Malonyl CoA + 16 NADPH → 8 CO2 + 9 CoA + 7 H2O + 16 NADP+ + Octadecanoate (n-C18:0)  (cytosol)
   Genes: (WP_005825542.1 and WP_005825984.1 and WP_005828602.1) or (WP_005825542.1 and WP_005825984.1 and WP_005828602.1 and WP_005829534.1)

2. B-ketoacyl synthetase (n-C18:1) (KAS17)
   Acetyl-CoA + 22 H+ + 8 Malonyl CoA + 15 NADPH → 8 CO2 + 9 CoA + 7 H2O + 15 NADP+ + Octadecenoate (n-C18:1)  (cytosol)
   Genes: (WP_005825542.1 and WP_005825984.1 and WP_005828602.1) or (WP_005825542.1 and WP_005825984.1 and WP_005828602.1 and WP_005829534.1)

3. B-ketoacyl synthetase (n-C16:1) (KAS7)
   Acetyl-CoA + 19 H+ + 7 Malonyl CoA + 13 NADPH → 7 CO2 + 8 CoA + 6 H2O + Hexadecenoate (n-C16:1) + 13 NADP+  (cytosol)
   Genes: (WP_005825542.1 and WP_005825984.1 and WP_005828602.1) or (WP_005825542.1 and WP_005825984.1 and WP_005828602.1 and WP_005829534.1)